Fatty acid elongation in Desulfotomaculum reducens (strain MI-1)
Subsystem of Path2Models BMID000000140929, a genome-scale metabolic model of Desulfotomaculum reducens (strain MI-1). It holds 15 reactions and 13 genes.
The model assigns no subsystems; reactions are grouped by the KEGG pathway of their KEGG reaction, so a group may be only a fragment of its pathway. Arrows are two-way because the pipeline did not curate directions.

reaction | equation | compartment | EC | gene rule | PMID
butanoyl-CoA:acetyl-CoA C-butanoyltransferase | CoA + 3-oxohexanoyl-CoA <-> acetyl-CoA(4-) + butanoyl-CoA | intracellular | 2.3.1.155, 2.3.1.16, 2.3.1.9 | Dred_0400 or Dred_1491 or Dred_1784 or Dred_1892 or Dred_0348 | -
Hexanoyl-CoA:acetyl-CoA C-acyltransferase | CoA + 3-oxooctanoyl-CoA <-> acetyl-CoA(4-) + hexanoyl-CoA | intracellular | 2.3.1.155, 2.3.1.16, 2.3.1.9 | Dred_0348 | -
Octanoyl-CoA:acetyl-CoA C-acyltransferase | CoA + 3-oxodecanoyl-CoA <-> acetyl-CoA(4-) + octanoyl-CoA(4-) | intracellular | 2.3.1.155, 2.3.1.16, 2.3.1.9 | Dred_0348 | -
Decanoyl-CoA:acetyl-CoA C-acyltransferase | CoA + 3-oxolauroyl-CoA <-> acetyl-CoA(4-) + decanoyl-CoA | intracellular | 2.3.1.155, 2.3.1.16, 2.3.1.9 | Dred_0348 | -
Lauroyl-CoA:acetyl-CoA C-acyltransferase | CoA + 3-oxotetradecanoyl-CoA <-> acetyl-CoA(4-) + lauroyl-CoA(4-) | intracellular | 2.3.1.155, 2.3.1.16, 2.3.1.9 | Dred_0348 | -
myristoyl-CoA:acetylCoA C-myristoyltransferase | CoA + 3-oxopalmitoyl-CoA(4-) <-> acetyl-CoA(4-) + myristoyl-CoA(4-) | intracellular | 2.3.1.155, 2.3.1.16, 2.3.1.9 | Dred_0348 | -
trans-Hex-2-enoyl-CoA reductase | H(+) + NADPH + trans-hex-2-enoyl-CoA <-> NADP(+) + hexanoyl-CoA | intracellular | 1.3.1.38, 1.3.1.8 | Dred_0402 or Dred_1490 | -
(S)-hydroxyhexanoyl-CoA:NAD+ oxidoreductase | H(+) + NADH(2-) + 3-oxohexanoyl-CoA <-> (S)-3-hydroxyhexanoyl-CoA + NAD(+) | intracellular | 1.1.1.211, 1.1.1.35 | Dred_0347 | -
(S)-hydroxyoctanoyl-CoA:NAD+ oxidoreductase | H(+) + NADH(2-) + 3-oxooctanoyl-CoA <-> (S)-3-hydroxyoctanoyl-CoA + NAD(+) | intracellular | 1.1.1.211, 1.1.1.35 | Dred_0347 | -
(S)-hydroxydecanoyl-CoA:NAD+ oxidoreductase | H(+) + NADH(2-) + 3-oxodecanoyl-CoA <-> (S)-3-hydroxydecanoyl-CoA + NAD(+) | intracellular | 1.1.1.211, 1.1.1.35 | Dred_0347 | -
(S)-Hydroxydecanoyl-CoA hydro-lyase | H2O + trans-dec-2-enoyl-CoA <-> (S)-3-hydroxydecanoyl-CoA | intracellular | 4.2.1.17, 4.2.1.74 | MetaCyc_GHP6_431_MONOMER or MetaCyc_GHP6_1545_MONOMER or MetaCyc_GHP6_1827_MONOMER or MetaCyc_GHP6_1836_MONOMER | -
(S)-3-hydroxydodecanoyl-CoA:NAD+ oxidoreductase | H(+) + NADH(2-) + 3-oxolauroyl-CoA <-> (S)-3-hydroxylauroyl-CoA + NAD(+) | intracellular | 1.1.1.211, 1.1.1.35 | Dred_0347 | -
(S)-3-Hydroxytetradecanoyl-CoA:NAD+ oxidoreductase | H(+) + NADH(2-) + 3-oxotetradecanoyl-CoA <-> (S)-3-hydroxytetradecanoyl-CoA + NAD(+) | intracellular | 1.1.1.211, 1.1.1.35 | Dred_0347 | -
(S)-3-Hydroxyhexadecanoyl-CoA:NAD+ oxidoreductase | H(+) + NADH(2-) + 3-oxopalmitoyl-CoA(4-) <-> NAD(+) + (S)-3-hydroxypalmitoyl-CoA | intracellular | 1.1.1.211, 1.1.1.35 | Dred_0347 | -
Palmitoyl-CoA hydrolase | H2O + palmitoyl-CoA <-> H(+) + palmitate + CoA | intracellular | 3.1.2.2, 3.1.2.22 | Dred_2963 | -

Genes: Dred_0400, Dred_1491, Dred_1784, Dred_1892, Dred_0348, Dred_0347, Dred_0402, Dred_1490, Dred_2963, MetaCyc_GHP6_431_MONOMER, MetaCyc_GHP6_1545_MONOMER, MetaCyc_GHP6_1827_MONOMER, MetaCyc_GHP6_1836_MONOMER